One subsystem of MGYG000311145.gff (ParkinsonLab/ChickenGIT_modeling), a genome-scale metabolic model of an organism or community that the file does not name: 8 reactions and 3 genes.

1. 4-hydroxybenzaldehyde:NAD+ oxidoreductase, EC 1.2.1.28
   H2O + NAD + p-Hydroxybenzaldehyde <=> 2 H+ + NADH + 4-Hydroxybenzoate  (cytosol)

2. Benzaldehyde:NAD+ oxidoreductase, EC 1.2.1.28
   H2O + NAD + Benzaldehyde <=> 2 H+ + NADH + Benzoate  (cytosol)
   Genes: MGYG000311145_19_13905_15338

3. Phenylethylalcohol:NAD+ oxidoreductase, EC 1.1.1.1
   NAD + 2-phenylethanol <=> H+ + NADH + alpha-Tolualdehyde  (cytosol)
   Genes: MGYG000311145_19_11470_12654

4. 4-Hydroxyphenylethanol:NAD+ oxidoreductase, EC 1.1.1.1
   NAD + Tyrosol <=> H+ + NADH + 4-Hydroxyphenylacetaldehyde  (cytosol)
   Genes: MGYG000311145_19_11470_12654

5. p-Methylbenzaldehyde:NADP+ oxidoreductase, EC 1.2.1.7
   H2O + NADP + p-Tolualdehyde <=> 2 H+ + NADPH + Toluate  (cytosol)
   Genes: MGYG000311145_19_13905_15338 or MGYG000311145_1_8085_9359

6. rxn03934, EC 1.2.1.7
   H2O + NADP + o-Tolualdehyde <=> 2 H+ + NADPH + o-Toluate  (cytosol)
   Genes: MGYG000311145_19_13905_15338 or MGYG000311145_1_8085_9359

7. rxn03935, EC 1.2.1.7
   H2O + NADP + m-Tolualdehyde <=> 2 H+ + NADPH + m-toluate  (cytosol)
   Genes: MGYG000311145_19_13905_15338 or MGYG000311145_1_8085_9359

8. 3-hydroxybenzaldehyde:NAD+ oxidoreductase, EC 1.2.1.28
   H2O + NAD + 3-Hydroxybenzaldehyde <=> 2 H+ + NADH + 3-Hydroxybenzoate  (cytosol)

Genes: MGYG000311145_19_13905_15338, MGYG000311145_19_11470_12654, MGYG000311145_1_8085_9359

Subsystem: 1,4-dimethylbenzene degradation to 4-methylbenzoate